Cyanoamino acid metabolism in Haloferax mediterranei (strain ATCC 33500 / DSM 1411 / JCM 8866 / NBRC 14739 / NCIMB 2177 / R-4)
Subsystem of Path2Models BMID000000142725, a genome-scale metabolic model of Haloferax mediterranei (strain ATCC 33500 / DSM 1411 / JCM 8866 / NBRC 14739 / NCIMB 2177 / R-4). It holds 3 reactions and 5 genes.
The model assigns no subsystems; reactions are grouped by the KEGG pathway of their KEGG reaction, so a group may be only a fragment of its pathway. Arrows are two-way because the pipeline did not curate directions.

- (6R)-5,10-methylenetetrahydrofolate + H2O + glycine ⇌ L-serine + (6S)-5,6,7,8-tetrahydrofolate in the intracellular. 5,10-Methylenetetrahydrofolate:glycine hydroxymethyltransferase (EC 2.1.2.1), encoded by glyA or ygfZ or gcvT.
- H(+) + diphosphate(3-) + AMP + L-asparagine zwitterion ⇌ NH4(+) + ATP + L-aspartate(1-) in the intracellular. L-aspartate:ammonia ligase (AMP-forming) (EC 6.3.1.1, 6.3.5.4), encoded by HFX_RS05110 or HFX_RS17810.
- NH4(+) + L-aspartate(1-) ⇌ L-asparagine zwitterion + H2O in the intracellular. L-Asparagine amidohydrolase (EC 3.5.1.1, 3.5.1.38, 3.5.5.4), encoded by HFX_RS05110 or HFX_RS17810.

Genes: glyA, ygfZ, gcvT, HFX_RS05110, HFX_RS17810